N-GLYCAN METABOLISM in an organism or community that the file does not name
Subsystem of Reduced_model_CF_ZeLa_P6_Bio148 (LewisLabUCSD/iCHO3K), a genome-scale metabolic model of an organism or community that the file does not name. It holds 70 reactions and 66 genes.

1. UDP-GlcNAc:betaGal beta-1,3-N-acetylglucosaminyltransferase 3, Golgi apparatus
   udpgalactose + d-galactosyl-n-acylsphingosine -> H+ + udp c9h11n2o12p2 + digalactosylceramide  (Golgi apparatus)
   Genes: A4galt

2. alpha-fucosidase, lysosomal
   h2o + pa6 -> l-fucose + de-fuc form of pa6  (lysosome)
   Genes: Fuca1

3. glycosylasparaginase, lysosomal
   h2o + de-fuc form of pa6 -> de-fuc form of pa6 (w/o peptide linkage) + protein-linked asparagine residue (n-glycosylation site)  (lysosome)
   Genes: Aga

4. endo-beta-N-acetylglucosaminidase, lysosomal
   h2o + de-fuc form of pa6 (w/o peptide linkage) -> n-acetyl-d-glucosamine + de-fuc, reducing glcnac removed form of pa6 (w/o peptide linkage)  (lysosome)

5. sialidase, lysosomal
   2 h2o + de-fuc, reducing glcnac removed form of pa6 (w/o peptide linkage) -> de-fuc, reducing glcnac removed, de-sia form of pa6 (w/o peptide linkage) + 2 n-acetylneuraminate  (lysosome)
   Genes: Galns and Glb1 and Neu1 and Ctsa

6. beta-galactosidase, lysosomal
   2 h2o + de-fuc, reducing glcnac removed, de-sia form of pa6 (w/o peptide linkage) -> de-fuc, reducing glcnac removed, de-sia, de-gal form of pa6 (w/o peptide linkage) + 2 d-galactose  (lysosome)
   Genes: (Galns and Glb1 and Ctsa) or (Glb1 and Ctsa)

7. beta-N-acetylhexosaminidase, lysosomal
   2 h2o + de-fuc, reducing glcnac removed, de-sia, de-gal form of pa6 (w/o peptide linkage) -> 2 n-acetyl-d-glucosamine + (alpha-d-mannosyl)2-beta-d-mannosyl-n-acetylglucosamine  (lysosome)
   Genes: LOC100756663 or LOC100756951 or LOC100766960 or Hexa or Hexd

8. alpha-mannosidase, lysosomal
   2 h2o + (alpha-d-mannosyl)2-beta-d-mannosyl-n-acetylglucosamine -> 2 d-mannose + beta-1,4-mannose-n-acetylglucosamine  (lysosome)
   Genes: Man2b1 or Man2b2

9. beta-mannosidase, lysosomal
   h2o + beta-1,4-mannose-n-acetylglucosamine -> n-acetyl-d-glucosamine + d-mannose  (lysosome)
   Genes: Manba or LOC103159932

10. glycosylasparaginase, lysosomal
   h2o + n-acetyl-beta-d-glucosaminyl-1,2-alpha-d-mannosyl-1,3-(n-acetyl-beta-d-glucosaminyl-1,2-alpha-d-mannosyl-1,6)-(n-acetyl-beta-d-glucosaminyl-1,4)-beta-d-mannosyl-1,4-n-acetyl-beta-d-glucosaminyl-r -> n2m2nmasn (w/o peptide linkage) + protein-linked asparagine residue (n-glycosylation site)  (lysosome)
   Genes: Aga

11. endo-beta-N-acetylglucosaminidase, lysosomal
   h2o + n2m2nmasn (w/o peptide linkage) -> n-acetyl-d-glucosamine + reducing glcnac removed form of n2m2nmasn (w/o peptide)  (lysosome)

12. beta-N-acetylhexosaminidase, lysosomal
   3 h2o + reducing glcnac removed form of n2m2nmasn (w/o peptide) -> 3 n-acetyl-d-glucosamine + (alpha-d-mannosyl)2-beta-d-mannosyl-n-acetylglucosamine  (lysosome)
   Genes: LOC100756663 or LOC100756951 or LOC100766960 or Hexa or Hexd

13. GDPmannose:chitobiosyldiphosphodolichol beta-D-mannosyltransferase (CHO)
   n,n'-diacetylchitobiosyldiphosphodolichol + gdp-d-mannose -> H+ + gdp c10h12n5o11p2 + beta-d-mannosyldiacetylchitobiosyldiphosphodolichol  (cytosol)
   Genes: Alg1

14. Glycolipid 1,3-alpha-D-mannosyltransferase (CHO)
   gdp-d-mannose + beta-d-mannosyldiacetylchitobiosyldiphosphodolichol -> H+ + gdp c10h12n5o11p2 + alpha-d-mannosyl-beta-d-mannosyl-diacylchitobiosyldiphosphodolichol  (cytosol)
   Genes: Alg2

15. GAUGE-R06238
   gdp-d-mannose + alpha-d-mannosyl-beta-d-mannosyl-diacylchitobiosyldiphosphodolichol <-> gdp c10h12n5o11p2 + (glcnac)2 (man)3 (pp-dol)1  (cytosol)
   Genes: Alg2

16. GDP-Man:Man3GlcNAc2-PP-dolichol alpha-1,2-mannosyltransferase (EC 2.4.1.131)
   2 gdp-d-mannose + (glcnac)2 (man)3 (pp-dol)1 <-> 2 H+ + 2 gdp c10h12n5o11p2 + (glcnac)2 (man)4 (pp-dol)1  (cytosol)
   Genes: LOC100765573 or Alg11

17. GAUGE-R06128
   gdp-d-mannose + (glcnac)2 (man)4 (pp-dol)1 <-> gdp c10h12n5o11p2 + (alpha-d-mannosyl)4-beta-d-mannosyl-diacetylchitobiosyldiphosphodolichol  (cytosol)

18. m4mpdol flippase
   (alpha-d-mannosyl)4-beta-d-mannosyl-diacetylchitobiosyldiphosphodolichol [cytosol] -> (alpha-d-mannosyl)4-beta-d-mannosyl-diacetylchitobiosyldiphosphodolichol [endoplasmic reticulum]
   Genes: Rft1

19. dolichyl-phosphate-mannose-glycolipid alpha-mannosyltransferase (CHO)
   dolichyl phosphate d-mannose + (alpha-d-mannosyl)4-beta-d-mannosyl-diacetylchitobiosyldiphosphodolichol -> H+ + dolichyl phosphate(2-) + (alpha-d-mannosyl)5-beta-d-mannosyl-diacetylchitobiosyldiphosphodolichol  (endoplasmic reticulum)
   Genes: Alg3

20. dolichol phosphate flippase (CHO)
   dolichyl phosphate(2-) [endoplasmic reticulum] -> dolichyl phosphate(2-) [cytosol]

21. Dolichyl-phosphate D-mannosyltransferase (CHO)
   gdp-d-mannose + dolichyl phosphate(2-) -> gdp c10h12n5o11p2 + dolichyl phosphate d-mannose  (cytosol)
   Genes: Dpm3 and Dpm2 and Dpm1

22. dolichol-phosphate mannose flippase (CHO)
   dolichyl phosphate d-mannose [cytosol] -> dolichyl phosphate d-mannose [endoplasmic reticulum]

23. dolichyl-phosphate-mannose-glycolipid alpha-mannosyltransferase (CHO)
   dolichyl phosphate d-mannose + (alpha-d-mannosyl)5-beta-d-mannosyl-diacetylchitobiosyldiphosphodolichol -> H+ + dolichyl phosphate(2-) + (alpha-d-mannosyl)6-beta-d-mannosyl-diacetylchitobiosyldiphosphodolichol  (endoplasmic reticulum)
   Genes: Alg9

24. dolichyl-phosphate-mannose-glycolipid alpha-mannosyltransferase (CHO)
   dolichyl phosphate d-mannose + (alpha-d-mannosyl)6-beta-d-mannosyl-diacetylchitobiosyldiphosphodolichol -> H+ + dolichyl phosphate(2-) + (alpha-d-mannosyl)7-beta-d-mannosyl-diacetylchitobiosyldiphosphodolichol  (endoplasmic reticulum)
   Genes: Alg12

25. dolichyl-phosphate-mannose-glycolipid alpha-mannosyltransferase (CHO)
   dolichyl phosphate d-mannose + (alpha-d-mannosyl)7-beta-d-mannosyl-diacetylchitobiosyldiphosphodolichol -> H+ + dolichyl phosphate(2-) + (alpha-d-mannosyl)8-beta-d-mannosyl-diacetylchitobiosyldiphosphodolichol  (endoplasmic reticulum)
   Genes: Alg9

26. dolichyl-phosphate-glucose-glycolipid alpha-glucosyltransferase (CHO) G1M
   dolichyl beta-d-glucosyl phosphate + (alpha-d-mannosyl)8-beta-d-mannosyl-diacetylchitobiosyldiphosphodolichol -> H+ + dolichyl phosphate(2-) + alpha-d-glucosyl-(alpha-d-mannosyl)8-beta-d-mannosyl-diacetylchitobiosyldiphosphodolichol  (endoplasmic reticulum)
   Genes: Alg6

27. dolichyl-phosphate-glucose-glycolipid alpha-glucosyltransferase (CHO) G2M
   dolichyl beta-d-glucosyl phosphate + alpha-d-glucosyl-(alpha-d-mannosyl)8-beta-d-mannosyl-diacetylchitobiosyldiphosphodolichol -> H+ + dolichyl phosphate(2-) + (alpha-d-glucosyl)2-(alpha-d-mannosyl)8-beta-d-mannosyl-diacetylchitobiosyldiphosphodolichol  (endoplasmic reticulum)
   Genes: Alg8

28. dolichyl-phosphate-glucose-glycolipid alpha-glucosyltransferase (CHO) G3M
   dolichyl beta-d-glucosyl phosphate + (alpha-d-glucosyl)2-(alpha-d-mannosyl)8-beta-d-mannosyl-diacetylchitobiosyldiphosphodolichol -> H+ + (alpha-d-glucosyl)3-(alpha-d-mannosyl)8-beta-d-mannosyl-diacetylchitobiosyldiphosphodolichol + dolichyl phosphate(2-)  (endoplasmic reticulum)
   Genes: LOC100753866

29. Dolichyl-diphosphooligosaccharide:protein-L-asparagine oligopolysaccharidotransferase (CHO)
   protein-linked asparagine residue (n-glycosylation site) + (alpha-d-glucosyl)3-(alpha-d-mannosyl)8-beta-d-mannosyl-diacetylchitobiosyldiphosphodolichol -> H+ + dolichol diphosphate + (alpha-d-glucosyl)3-(alpha-d-mannosyl)8-beta-d-mannosyl-diacetylchitobiosyl-l-asparagine (protein)  (endoplasmic reticulum)
   Genes: Rpn2 and Ddost and Dad1 and Rpn1 and LOC100759406 and LOC100765294 and Stt3a and Stt3b

30. Dolichyl-diphosphate phosphohydrolase, human (CHO), EC 3.6.1.43
   h2o + dolichol diphosphate -> H+ + phosphate + dolichyl phosphate(2-)  (endoplasmic reticulum)
   Genes: Dolpp1

31. mannosyl-oligosaccharide glucosidase, endoplasmic reticulum
   h2o + (alpha-d-glucosyl)3-(alpha-d-mannosyl)8-beta-d-mannosyl-diacetylchitobiosyl-l-asparagine (protein) -> d-glucose + (alpha-d-glucosyl)2-(alpha-d-mannosyl)8-beta-d-mannosyl-diacetylchitobiosyl-l-asparagine (protein)  (endoplasmic reticulum)
   Genes: Mogs

32. mannosyl-oligosaccharide glucosidase, endoplasmic reticulum
   h2o + (alpha-d-glucosyl)2-(alpha-d-mannosyl)8-beta-d-mannosyl-diacetylchitobiosyl-l-asparagine (protein) -> d-glucose + (alpha-d-glucosyl)-(alpha-d-mannosyl)8-beta-d-mannosyl-diacetylchitobiosyl-l-asparagine (protein)  (endoplasmic reticulum)
   Genes: Ganab and Prkcsh

33. mannosyl-oligosaccharide glucosidase, endoplasmic reticulum
   h2o + (alpha-d-glucosyl)-(alpha-d-mannosyl)8-beta-d-mannosyl-diacetylchitobiosyl-l-asparagine (protein) -> d-glucose + (alpha-d-mannosyl)8-beta-d-mannosyl-diacetylchitobiosyl-l-asparagine (protein)  (endoplasmic reticulum)
   Genes: Ganab and Prkcsh

34. m8masn transport from ER to Golgi apparatus
   (alpha-d-mannosyl)8-beta-d-mannosyl-diacetylchitobiosyl-l-asparagine (protein) [endoplasmic reticulum] -> (alpha-d-mannosyl)8-beta-d-mannosyl-diacetylchitobiosyl-l-asparagine (protein) [Golgi apparatus]

35. mannosyl-oligosaccharide 1,2-alpha-mannosidase, Golgi apparatus
   h2o + (alpha-d-mannosyl)8-beta-d-mannosyl-diacetylchitobiosyl-l-asparagine (protein) -> (alpha-d-mannosyl)7-beta-d-mannosyl-diacetylchitobiosyl-l-asparagine, isoform a (protein) + d-mannose  (Golgi apparatus)
   Genes: Man1a1 or Man1a2 or Man1c1

36. mannosyl-oligosaccharide 1,2-alpha-mannosidase, Golgi apparatus
   h2o + (alpha-d-mannosyl)7-beta-d-mannosyl-diacetylchitobiosyl-l-asparagine, isoform a (protein) -> (alpha-d-mannosyl)6-beta-d-mannosyl-diacetylchitobiosyl-l-asparagine (protein) c + d-mannose  (Golgi apparatus)
   Genes: Man1a1 or Man1a2 or Man1c1

37. mannosyl-oligosaccharide 1,2-alpha-mannosidase, Golgi apparatus
   h2o + (alpha-d-mannosyl)6-beta-d-mannosyl-diacetylchitobiosyl-l-asparagine (protein) c -> d-mannose + (alpha-d-mannosyl)5-beta-d-mannosyl-diacetylchitobiosyl-l-asparagine (protein) c  (Golgi apparatus)
   Genes: Man1a1 or Man1a2 or Man1c1

38. mannosyl-oligosaccharide 1,2-alpha-mannosidase, Golgi apparatus
   h2o + (alpha-d-mannosyl)5-beta-d-mannosyl-diacetylchitobiosyl-l-asparagine (protein) c -> d-mannose + (alpha-d-mannosyl)4-beta-d-mannosyl-diacetylchitobiosyl-l-asparagine (protein)  (Golgi apparatus)
   Genes: Man1a1 or Man1a2 or Man1c1

39. alpha-1,3-mannosyl-glycoprotein 2-beta-N-acetylglucosaminyltransferase
   udp-n-acetyl-d-glucosamine + (alpha-d-mannosyl)4-beta-d-mannosyl-diacetylchitobiosyl-l-asparagine (protein) -> H+ + udp c9h11n2o12p2 + (n-acetyl-d-glucosaminyl-(alpha-d-mannosyl)4-beta-d-mannosyl-diacetylchitobiosyl)-l-asparagine (protein)  (Golgi apparatus)
   Genes: Mgat1

40. F6T2g
   gdp-l-fucose + (n-acetyl-d-glucosaminyl-(alpha-d-mannosyl)4-beta-d-mannosyl-diacetylchitobiosyl)-l-asparagine (protein) -> H+ + gdp c10h12n5o11p2 + fnm4masn  (Golgi apparatus)
   Genes: Fut8

41. M1316M2g
   h2o + fnm4masn -> fnm2masn + 2 d-mannose  (Golgi apparatus)
   Genes: Man2a1

42. M16NT1g
   udp-n-acetyl-d-glucosamine + fnm2masn -> H+ + udp c9h11n2o12p2 + n4-{n-acetyl-beta-d-glucosaminyl-(1,2)-alpha-d-mannosyl-(1,3)-[n-acetyl-beta-d-glucosaminyl-(1,2)-alpha-d-mannosyl-(1,6)]-beta-d-mannosyl-(1,4)-n-acetyl-beta-d-glucosaminyl-(1,4)-[alpha-l-fucosyl-(1,6)]-n-acetyl-beta-d-glucosaminyl}asparagine  (Golgi apparatus)
   Genes: Mgat2

43. beta-N-acetylglucosaminylglycopeptide beta-1,4-galactosyltransferase
   2 udpgalactose + n4-{n-acetyl-beta-d-glucosaminyl-(1,2)-alpha-d-mannosyl-(1,3)-[n-acetyl-beta-d-glucosaminyl-(1,2)-alpha-d-mannosyl-(1,6)]-beta-d-mannosyl-(1,4)-n-acetyl-beta-d-glucosaminyl-(1,4)-[alpha-l-fucosyl-(1,6)]-n-acetyl-beta-d-glucosaminyl}asparagine -> 2 H+ + 2 udp c9h11n2o12p2 + {[galactosyl-(1,4)-n-acetyl-glucosaminyl-(1,2)-mannosyl-(1,3)-],[n-acetyl-glucosaminyl-(1,2)-mannosyl-(1,6)-]mannosyl-(1,4)-n-acetyl-glucosaminyl-(1,4)-[fucosyl-(1,6)]-n-acetyl-glucosaminyl}asparagine  (Golgi apparatus)
   Genes: B4galt1 or B4galt3 or B4galt2 or B4galt5

44. beta-galactoside alpha-2,6-sialyltransferase
   2 cmp-n-acetylneuraminate + {[galactosyl-(1,4)-n-acetyl-glucosaminyl-(1,2)-mannosyl-(1,3)-],[n-acetyl-glucosaminyl-(1,2)-mannosyl-(1,6)-]mannosyl-(1,4)-n-acetyl-glucosaminyl-(1,4)-[fucosyl-(1,6)]-n-acetyl-glucosaminyl}asparagine -> 2 H+ + 2 cmp c9h12n3o8p + pa6  (Golgi apparatus)
   Genes: St6gal1 or St6gal2

45. beta-N-acetylglucosaminylglycopeptide beta-1,4-galactosyltransferase
   udpgalactose + n4-{n-acetyl-beta-d-glucosaminyl-(1,2)-alpha-d-mannosyl-(1,3)-[n-acetyl-beta-d-glucosaminyl-(1,2)-alpha-d-mannosyl-(1,6)]-beta-d-mannosyl-(1,4)-n-acetyl-beta-d-glucosaminyl-(1,4)-[alpha-l-fucosyl-(1,6)]-n-acetyl-beta-d-glucosaminyl}asparagine -> H+ + udp c9h11n2o12p2 + lfn2m2masn  (Golgi apparatus)
   Genes: B4galt1 or B4galt3 or B4galt2 or B4galt5

46. beta-N-acetylglucosaminylglycopeptide beta-1,4-galactosyltransferase
   udpgalactose + fnm2masn -> H+ + udp c9h11n2o12p2 + lfnm2masn  (Golgi apparatus)
   Genes: B4galt1 or B4galt3 or B4galt2 or B4galt5

47. mannosyl-oligosaccharide 1,3-1,6-alpha-mannosidase
   2 h2o + (n-acetyl-d-glucosaminyl-(alpha-d-mannosyl)4-beta-d-mannosyl-diacetylchitobiosyl)-l-asparagine (protein) -> (n-acetyl-d-glucosaminyl-(alpha-d-mannosyl)2-beta-d-mannosyl-diacetylchitobiosyl)-l-asparagine (protein) + 2 d-mannose  (Golgi apparatus)
   Genes: Man2a1 or Man2a2

48. F6T3g
   gdp-l-fucose + (n-acetyl-d-glucosaminyl-(alpha-d-mannosyl)2-beta-d-mannosyl-diacetylchitobiosyl)-l-asparagine (protein) -> H+ + gdp c10h12n5o11p2 + fnm2masn  (Golgi apparatus)
   Genes: Fut8

49. alpha-1,6-mannosyl-glycoprotein 2-beta-N-acetylglucosaminyltransferase
   udp-n-acetyl-d-glucosamine + (n-acetyl-d-glucosaminyl-(alpha-d-mannosyl)2-beta-d-mannosyl-diacetylchitobiosyl)-l-asparagine (protein) -> H+ + udp c9h11n2o12p2 + ((n-acetyl-d-glucosaminyl)2-(alpha-d-mannosyl)2-beta-d-mannosyl-diacetylchitobiosyl)-l-asparagine (protein)  (Golgi apparatus)
   Genes: Mgat2

50. glycoprotein 6-alpha-L-fucosyltransferase
   gdp-l-fucose + ((n-acetyl-d-glucosaminyl)2-(alpha-d-mannosyl)2-beta-d-mannosyl-diacetylchitobiosyl)-l-asparagine (protein) -> H+ + gdp c10h12n5o11p2 + n4-{n-acetyl-beta-d-glucosaminyl-(1,2)-alpha-d-mannosyl-(1,3)-[n-acetyl-beta-d-glucosaminyl-(1,2)-alpha-d-mannosyl-(1,6)]-beta-d-mannosyl-(1,4)-n-acetyl-beta-d-glucosaminyl-(1,4)-[alpha-l-fucosyl-(1,6)]-n-acetyl-beta-d-glucosaminyl}asparagine  (Golgi apparatus)
   Genes: Fut8

51. beta-1,4-mannosyl-glycoprotein 4-beta-N-acetylglucosaminyltransferase
   udp-n-acetyl-d-glucosamine + ((n-acetyl-d-glucosaminyl)2-(alpha-d-mannosyl)2-beta-d-mannosyl-diacetylchitobiosyl)-l-asparagine (protein) -> H+ + udp c9h11n2o12p2 + n-acetyl-beta-d-glucosaminyl-1,2-alpha-d-mannosyl-1,3-(n-acetyl-beta-d-glucosaminyl-1,2-alpha-d-mannosyl-1,6)-(n-acetyl-beta-d-glucosaminyl-1,4)-beta-d-mannosyl-1,4-n-acetyl-beta-d-glucosaminyl-r  (Golgi apparatus)
   Genes: Mgat3

52. beta-N-acetylglucosaminylglycopeptide beta-1,4-galactosyltransferase
   udpgalactose + (n-acetyl-d-glucosaminyl-(alpha-d-mannosyl)2-beta-d-mannosyl-diacetylchitobiosyl)-l-asparagine (protein) -> H+ + udp c9h11n2o12p2 + lnm2masn  (Golgi apparatus)
   Genes: B4galt1 or B4galt3 or B4galt2 or B4galt5

53. mannosyl-oligosaccharide 1,2-alpha-mannosidase, Golgi apparatus
   h2o + (alpha-d-mannosyl)8-beta-d-mannosyl-diacetylchitobiosyl-l-asparagine (protein) -> d-mannose + (alpha-d-mannosyl)7-beta-d-mannosyl-diacetylchitobiosyl-l-asparagine, isoform c (protein)  (Golgi apparatus)
   Genes: Man1a1 or Man1a2 or Man1c1

54. mannosyl-oligosaccharide 1,2-alpha-mannosidase, Golgi apparatus
   h2o + (alpha-d-mannosyl)7-beta-d-mannosyl-diacetylchitobiosyl-l-asparagine, isoform c (protein) -> (alpha-d-mannosyl)6-beta-d-mannosyl-diacetylchitobiosyl-l-asparagine (protein) c + d-mannose  (Golgi apparatus)
   Genes: Man1a1 or Man1a2 or Man1c1

55. mannosyl-oligosaccharide 1,2-alpha-mannosidase, endoplasmic reticulum
   h2o + (alpha-d-mannosyl)8-beta-d-mannosyl-diacetylchitobiosyl-l-asparagine (protein) -> (alpha-d-mannosyl)7-beta-d-mannosyl-diacetylchitobiosyl-l-asparagine, isoform b (protein) + d-mannose  (endoplasmic reticulum)
   Genes: LOC100756512

56. m7masnB transport from endoplasmic reticulum to Golgi apparatus
   (alpha-d-mannosyl)7-beta-d-mannosyl-diacetylchitobiosyl-l-asparagine, isoform b (protein) [endoplasmic reticulum] -> (alpha-d-mannosyl)7-beta-d-mannosyl-diacetylchitobiosyl-l-asparagine, isoform b (protein) [Golgi apparatus]

57. mannosyl-oligosaccharide 1,2-alpha-mannosidase, Golgi apparatus
   h2o + (alpha-d-mannosyl)7-beta-d-mannosyl-diacetylchitobiosyl-l-asparagine, isoform b (protein) -> d-mannose + (alpha-d-mannosyl)6-beta-d-mannosyl-diacetylchitobiosyl-l-asparagine (protein) b1  (Golgi apparatus)
   Genes: Man1a1 or Man1a2 or Man1c1

58. mannosyl-oligosaccharide 1,2-alpha-mannosidase, Golgi apparatus
   h2o + (alpha-d-mannosyl)6-beta-d-mannosyl-diacetylchitobiosyl-l-asparagine (protein) b1 -> (alpha-d-mannosyl)5-beta-d-mannosyl-diacetylchitobiosyl-l-asparagine (protein) b1 + d-mannose  (Golgi apparatus)
   Genes: Man1a1 or Man1a2 or Man1c1

59. mannosyl-oligosaccharide 1,2-alpha-mannosidase, Golgi apparatus
   h2o + (alpha-d-mannosyl)5-beta-d-mannosyl-diacetylchitobiosyl-l-asparagine (protein) b1 -> d-mannose + (alpha-d-mannosyl)4-beta-d-mannosyl-diacetylchitobiosyl-l-asparagine (protein)  (Golgi apparatus)
   Genes: Man1a1 or Man1a2 or Man1c1

60. mannosyl-oligosaccharide 1,2-alpha-mannosidase, Golgi apparatus
   h2o + (alpha-d-mannosyl)7-beta-d-mannosyl-diacetylchitobiosyl-l-asparagine, isoform b (protein) -> (alpha-d-mannosyl)6-beta-d-mannosyl-diacetylchitobiosyl-l-asparagine (protein) b2 + d-mannose  (Golgi apparatus)
   Genes: Man1a1 or Man1a2 or Man1c1

61. mannosyl-oligosaccharide 1,2-alpha-mannosidase, Golgi apparatus
   h2o + (alpha-d-mannosyl)6-beta-d-mannosyl-diacetylchitobiosyl-l-asparagine (protein) b2 -> (alpha-d-mannosyl)5-beta-d-mannosyl-diacetylchitobiosyl-l-asparagine (protein) b1 + d-mannose  (Golgi apparatus)
   Genes: Man1a1 or Man1c1 or Man1a2

62. mannosyl-oligosaccharide 1,2-alpha-mannosidase, Golgi apparatus
   h2o + (alpha-d-mannosyl)6-beta-d-mannosyl-diacetylchitobiosyl-l-asparagine (protein) b2 -> d-mannose + (alpha-d-mannosyl)5-beta-d-mannosyl-diacetylchitobiosyl-l-asparagine (protein) b2  (Golgi apparatus)
   Genes: Man1a2 or Man1c1 or Man1a1

63. mannosyl-oligosaccharide 1,2-alpha-mannosidase, Golgi apparatus
   h2o + (alpha-d-mannosyl)5-beta-d-mannosyl-diacetylchitobiosyl-l-asparagine (protein) b2 -> d-mannose + (alpha-d-mannosyl)4-beta-d-mannosyl-diacetylchitobiosyl-l-asparagine (protein)  (Golgi apparatus)
   Genes: Man1a2 or Man1c1 or Man1a1

64. UDP-GlcNAc:dolichol-phosphate GlcNAc phosphotransferase (CHO)
   dolichyl phosphate(2-) + udp-n-acetyl-d-glucosamine -> ump c9h11n2o9p + n-acetyl-d-glucosaminyldiphosphodolichol  (cytosol)
   Genes: Dpagt1

65. UDP-GlcNAc:N-acetyl-D-glucosaminyl diphosphodolichol N-acetyl-D-glucosaminyltransferase
   udp-n-acetyl-d-glucosamine + n-acetyl-d-glucosaminyldiphosphodolichol -> H+ + udp c9h11n2o12p2 + n,n'-diacetylchitobiosyldiphosphodolichol  (cytosol)
   Genes: LOC100773644 and Alg13

66. UDPglucose:dolichyl-phosphate beta-D-glucosyltransferase (CHO), EC 2.4.1.117
   dolichyl phosphate(2-) + udpglucose -> udp c9h11n2o12p2 + dolichyl beta-d-glucosyl phosphate  (cytosol)
   Genes: Alg5

67. Dolichyl beta-D-glucosyl phosphate flippase (CHO)
   dolichyl beta-d-glucosyl phosphate [cytosol] -> dolichyl beta-d-glucosyl phosphate [endoplasmic reticulum]

68. decaprenyl-diphosphate synthase, EC 2.5.1.91
   7 isopentenyl diphosphate + farnesyl diphosphate -> 7 diphosphate + all trans decaprenyl diphosphate  (cytosol)
   Genes: Pdss1 and Pdss2

69. farnesyltranstransferase (trans,trans,cis-geranylgeranyl diphosphate-generating), EC 2.5.1.-
   isopentenyl diphosphate + farnesyl diphosphate -> diphosphate + trans,trans,cis-geranylgeranyl diphosphate  (cytosol)
   Genes: Ggps1

70. (2E, 6E)-Farnesyl Diphosphate Synthase
   diphosphate + trans,trans,cis-geranylgeranyl diphosphate <-> dimethylallyl diphosphate + farnesyl diphosphate  (cytosol)
   Genes: Ggps1 or Fdps

Genes: Man2b1, Man2b2, LOC100756663, LOC100756951, LOC100766960, Hexa, Hexd, Manba, LOC103159932, A4galt, Alg1, Rpn2, Ddost, Dad1, Rpn1, LOC100759406, LOC100765294, Stt3a, Stt3b, Dolpp1, Alg6, Alg8, LOC100753866, Dpm3, Dpm2, Dpm1, Alg3, Alg9, Alg12, Pdss1, Pdss2, Fut8, Ggps1, Fuca1, Alg2, B4galt1, B4galt3, B4galt2, B4galt5, Galns, Glb1, Ctsa, Aga, LOC100765573, Alg11, Dpagt1, LOC100773644, Alg13, Fdps, Man2a1, Man2a2, Mgat1, Mgat3, Mgat2, Rft1, Mogs, Ganab, Prkcsh, Man1a1, Man1a2, Man1c1, LOC100756512, St6gal1, St6gal2, Neu1, Alg5